A KEGG organism pathway
Organism: Trematomus bernacchii (emerald rockcod) (Eukaryotes > Animals > Fishes > other Teleostei) (part 5 of 14)
Projected from a reference pathway through KEGG orthologs, so not all of it need apply to this organism.

Reaction sequence 55:
(2) [Protein]-S8-aminomethyldihydrolipoyllysine + Tetrahydrofolate <=> Dihydrolipoylprotein + 5,10-Methylenetetrahydrofolate + Ammonia (R04125, EC 2.1.2.10). Catalysed by glycine cleavage system T protein (aminomethyltransferase): amt (117494208).
(3) Dihydrolipoylprotein <=> Lipoylprotein. Dihydrolipoylprotein + NAD+ <=> Lipoylprotein + NADH + H+ (R03815, EC 1.8.1.4). Catalysed by dihydrolipoyl dehydrogenase: dldh.
(4) From the substrate of step 2: Glycine + Tetrahydrofolate <=> Ammonia + 5,10-Methylenetetrahydrofolate. Glycine + Tetrahydrofolate + NAD+ <=> 5,10-Methylenetetrahydrofolate + Ammonia + CO2 + NADH + H+ (R01221, EC 1.4.1.27). Catalysed by glycine cleavage system P protein (glycine dehydrogenase): gldc; dihydrolipoyl dehydrogenase: dldh; glycine cleavage system T protein (aminomethyltransferase): amt; glycine cleavage system H protein: gcshb (117471249), gcsha (117491861).

Reaction sequence 56:
(1) D-Galactose <=> alpha-D-Galactose (R10619, EC 5.1.3.3). Catalysed by aldose 1-epimerase: galm (117483606).
(2) alpha-D-Galactose <=> alpha-D-Galactose 1-phosphate. ATP + alpha-D-Galactose <=> ADP + alpha-D-Galactose 1-phosphate (R01092, EC 2.7.1.6). Catalysed by galactokinase: galk1 (117484701).
(3) alpha-D-Galactose 1-phosphate + UDP-glucose <=> UDP-alpha-D-galactose + D-Glucose 1-phosphate. UDP-glucose + alpha-D-Galactose 1-phosphate <=> D-Glucose 1-phosphate + UDP-alpha-D-galactose (R00955, EC 2.7.7.12). Catalysed by UDPglucose--hexose-1-phosphate uridylyltransferase: galt (117479013).
(4) UDP-alpha-D-galactose <=> UDP-glucose. UDP-glucose <=> UDP-alpha-D-galactose (R00291, EC 5.1.3.2). Catalysed by UDP-glucose 4-epimerase: gale (117478884).

Reaction sequence 57:
(1) N-Acylsphingosine <=> Galactosylceramide. UDP-alpha-D-galactose + N-Acylsphingosine <=> UDP + Galactosylceramide (R01500, EC 2.4.1.47). Catalysed by ceramide galactosyltransferase: ugt8 (117474752).
(2) Galactosylceramide <=> Sulfatide. 3'-Phosphoadenylyl sulfate + Galactosylceramide <=> Adenosine 3',5'-bisphosphate + Sulfatide (R04017, EC 2.8.2.11). Catalysed by galactosylceramide sulfotransferase: 117474741, gal3st1a (117476004), gal3st1b (117476555).
(3) New starting compound: 1-Alkyl-2-acylglycerol <=> Galactosyl-1-alkyl-2-acylglycerol. 1-Alkyl-2-acylglycerol + UDP-alpha-D-galactose <=> Galactosyl-1-alkyl-2-acylglycerol + UDP (R10804, EC 2.4.1.47). Catalysed by ceramide galactosyltransferase: ugt8.
(4) Galactosyl-1-alkyl-2-acylglycerol <=> Seminolipid. 3'-Phosphoadenylyl sulfate + Galactosyl-1-alkyl-2-acylglycerol <=> Adenosine 3',5'-bisphosphate + Seminolipid (R10805, EC 2.8.2.11). Catalysed by galactosylceramide sulfotransferase: 117474741, gal3st1a, gal3st1b.

Reaction sequence 58 (genes listed for only part of it):
(1) Dermatan sulfate <=> (GalNAc)2 (GlcA)1 (LIdoA)1 (S)3. Reaction R07820. No gene is listed for this step.
(2) (GalNAc)2 (GlcA)1 (LIdoA)1 (S)3 <=> (GalNAc)2 (GlcA)1 (LIdoA)1 (S)2. G13041 + H2O <=> G13042 + Sulfate (R07821, EC 3.1.6.13). Catalysed by iduronate 2-sulfatase: ids.
(3) (GalNAc)2 (GlcA)1 (LIdoA)1 (S)2 <=> (GalNAc)2 (GlcA)1 (S)2. G13042 + H2O <=> G12336 + L-Iduronic acid (R07822, EC 3.2.1.76). Catalysed by L-iduronidase: idua.
(4) (GalNAc)2 (GlcA)1 (S)2 <=> (GalNAc)2 (GlcA)1 (S)1. G12336 + H2O <=> G13043 + Sulfate (R07823, EC 3.1.6.12). Catalysed by arylsulfatase B: arsb (117476532).
(5) (GalNAc)2 (GlcA)1 (S)1 <=> DWA-2. G13043 + H2O <=> DWA-2 + N-Acetylgalactosamine (R07824, EC 3.2.1.35). Catalysed by hyaluronoglucosaminidase: hyal6 (117479730), 117479738, 117479739, hyal4 (117479744), 117483249, hyal2b (117489369), hyal1 (117489911), hyal2a (117489961), hyal3 (117494460), si:dkey-72l14.3 (117494507).

Reaction sequence 59:
(1) Acetyl-CoA <=> Malonyl-CoA. ATP + Acetyl-CoA + HCO3- <=> ADP + Orthophosphate + Malonyl-CoA (R00742, EC 6.4.1.2). Catalysed by acetyl-CoA carboxylase / biotin carboxylase 2: acacb (117476000); acetyl-CoA carboxylase / biotin carboxylase 1: acaca (117500297).
(2) Malonyl-CoA <=> Malonyl-[acyl-carrier protein]. Malonyl-CoA + Acyl-carrier protein <=> CoA + Malonyl-[acyl-carrier protein] (R01626, EC 2.3.1.39, 2.3.1.85). Catalysed by [acyl-carrier-protein] S-malonyltransferase: mcat (117485044); fatty acid synthase, animal type: fasn.
(3) From the substrate of step 1: Acetyl-CoA <=> Acetyl-[acyl-carrier protein]. Acetyl-CoA + Acyl-carrier protein <=> CoA + Acetyl-[acyl-carrier protein] (R01624, EC 2.3.1.85). Catalysed by fatty acid synthase, animal type: fasn.
(4) Acetyl-[acyl-carrier protein] + Malonyl-[acyl-carrier protein] <=> Acetoacetyl-[acp]. Reaction R04355 (fasn, oxsm), as in step 1 of reaction sequence 1.

Reaction sequence 60:
(1) sn-Glycerol 3-phosphate <=> 1-Acyl-sn-glycerol 3-phosphate. sn-Glycerol 3-phosphate + Acyl-CoA <=> 1-Acyl-sn-glycerol 3-phosphate + CoA (R00851, EC 2.3.1.15). Catalysed by glycerol-3-phosphate O-acyltransferase 1/2: gpat2 (117472479), gpam (117473819); glycerol-3-phosphate O-acyltransferase 3/4: agpat9l (117472658), 117476652, 117496884, 117497823.
(2) 1-Acyl-sn-glycerol 3-phosphate <=> Phosphatidate. Phosphatidate + CoA <=> 1-Acyl-sn-glycerol 3-phosphate + Acyl-CoA (R02241, EC 2.3.1.51). Catalysed by lysophosphatidate acyltransferase: agpat2 (117476606); lysocardiolipin and lysophospholipid acyltransferase: lclat1 (117476322); lysophospholipid acyltransferase 1/2: 117475944, 117480523, mboat2a (117484671); lysophosphatidic acid acyltransferase / lysophosphatidylinositol acyltransferase: agpat3 (117485656), agpat4 (117499638); lysophosphatidiate acyltransferase: 117496565, 117496569, agpat5 (117499482).
(3) Phosphatidate <=> 1,2-Diacyl-sn-glycerol. Phosphatidate + H2O <=> 1,2-Diacyl-sn-glycerol + Orthophosphate (R02239, EC 3.1.3.4). Catalysed by phospholipid phosphatase: 117473129, 117474702, plpp2a (117476280), plpp1a (117478857), 117488555, ppap2d (117493421), plpp2b (117495225), plpp3 (117496029); phosphatidate phosphatase LPIN: lpin1 (117471271), lpin2 (117482533), zgc:123305 (117486513), 117493556, 117496842.
(4) 1,2-Diacyl-sn-glycerol <=> Triacylglycerol. Triacylglycerol + CoA <=> 1,2-Diacyl-sn-glycerol + Acyl-CoA (R02251, EC 2.3.1.20). Catalysed by diacylglycerol O-acyltransferase 1: dgat1a (117478295), 117480668; diacylglycerol O-acyltransferase 2: dgat2 (117472193), 117490458, 117490459, 117490460.

Reaction sequence 61:
(1) D-Fructose 6-phosphate <=> D-Glucosamine 6-phosphate. L-Glutamine + D-Fructose 6-phosphate <=> L-Glutamate + D-Glucosamine 6-phosphate (R00768, EC 2.6.1.16). Catalysed by glutamine---fructose-6-phosphate transaminase (isomerizing): gfpt2 (117471168), 117496878.
(2) D-Glucosamine 6-phosphate <=> N-Acetyl-D-glucosamine 6-phosphate. Acetyl-CoA + D-Glucosamine 6-phosphate <=> CoA + N-Acetyl-D-glucosamine 6-phosphate (R02058, EC 2.3.1.4). Catalysed by glucosamine-phosphate N-acetyltransferase: gnpnat1 (117471348).
(3) N-Acetyl-D-glucosamine 6-phosphate <=> N-Acetyl-alpha-D-glucosamine 1-phosphate (R08193, EC 5.4.2.3). Catalysed by phosphoacetylglucosamine mutase: pgm3 (117493379).
(4) N-Acetyl-alpha-D-glucosamine 1-phosphate <=> UDP-N-acetyl-alpha-D-glucosamine. UTP + N-Acetyl-alpha-D-glucosamine 1-phosphate <=> Diphosphate + UDP-N-acetyl-alpha-D-glucosamine (R00416, EC 2.7.7.23). Catalysed by UDP-N-acetylglucosamine/UDP-N-acetylgalactosamine diphosphorylase: uap1l1 (117484657), uap1 (117495127).

Reaction sequence 62:
(1) L-Ornithine <=> L-Glutamate 5-semialdehyde. L-Ornithine + 2-Oxoglutarate <=> L-Glutamate 5-semialdehyde + L-Glutamate (R00667, EC 2.6.1.13). Catalysed by ornithine--oxo-acid transaminase: oat (117473607).
(2) L-Glutamate 5-semialdehyde <=> (S)-1-Pyrroline-5-carboxylate. L-Glutamate 5-semialdehyde <=> (S)-1-Pyrroline-5-carboxylate + H2O (R03314). Non-enzymatic.
(3) (S)-1-Pyrroline-5-carboxylate <=> L-Proline. L-Proline + NAD+ <=> (S)-1-Pyrroline-5-carboxylate + NADH + H+ (R01248, EC 1.5.1.2). Catalysed by pyrroline-5-carboxylate reductase: pycr1b (117474802), pycr1a (117493557), pycr3 (117495629). Alternatively: L-Proline + NADP+ <=> (S)-1-Pyrroline-5-carboxylate + NADPH + H+ (R01251, EC 1.5.1.2). Catalysed by pyrroline-5-carboxylate reductase: pycr1b, pycr1a, pycr3.
(4) L-Proline <=> (S)-1-Pyrroline-5-carboxylate. L-Proline + Quinone <=> (S)-1-Pyrroline-5-carboxylate + Hydroquinone (R01253, EC 1.5.5.2). Catalysed by proline dehydrogenase: prodhb (117472582), prodha (117476609).

Reaction sequence 63:
(1) C22970 <=> C22971. C22970 + H2O <=> C22971 + Hexadecanoic acid (R13398, EC 3.-.-.-). Catalysed by GPI inositol-deacylase: pgap1 (117485654).
(2) C22971 <=> C22963. C22971 + H2O <=> C22963 + Ethanolamine phosphate (R13399, EC 3.1.-.-). Catalysed by ethanolamine phosphate phosphodiesterase: mppe1 (117500335).
(3) C22963 <=> C22964. C22963 + H2O <=> C22964 + Unsaturated fatty acid (R13394, EC 3.1.1.-). Catalysed by post-GPI attachment to proteins factor 3: pgap3 (117473952).
(4) C22964 <=> C22965. C22964 + Stearoyl-CoA <=> C22965 + CoA (R13396, EC 2.3.1.-). Catalysed by post-GPI attachment to proteins factor 2: 117468700, pgap2 (117488199).

Reaction sequence 64:
(1) 3-Phospho-D-glycerate <=> 3-Phosphonooxypyruvate. 3-Phospho-D-glycerate + NAD+ <=> 3-Phosphonooxypyruvate + NADH + H+ (R01513, EC 1.1.1.95). Catalysed by D-3-phosphoglycerate dehydrogenase / 2-oxoglutarate reductase: phgdh (117481091).
(2) 3-Phosphonooxypyruvate <=> O-Phospho-L-serine. O-Phospho-L-serine + 2-Oxoglutarate <=> 3-Phosphonooxypyruvate + L-Glutamate (R04173, EC 2.6.1.52). Catalysed by phosphoserine aminotransferase: psat1 (117473152).
(3) O-Phospho-L-serine <=> L-Serine. O-Phospho-L-serine + H2O <=> L-Serine + Orthophosphate (R00582, EC 3.1.3.3). Catalysed by phosphoserine phosphatase: psph (117470367).

Reaction sequence 65:
(1) L-Glutamate <=> 4-Aminobutanoate. L-Glutamate <=> 4-Aminobutanoate + CO2 (R00261, EC 4.1.1.15). Catalysed by glutamate decarboxylase: zgc:163121 (117473183), 117479924, 117481019, 117488989, gad2 (117497592).
(2) 4-Aminobutanoate <=> Succinate semialdehyde. 4-Aminobutanoate + 2-Oxoglutarate <=> Succinate semialdehyde + L-Glutamate (R01648, EC 2.6.1.19). Catalysed by 4-aminobutyrate aminotransferase / (S)-3-amino-2-methylpropionate transaminase: abat (117469235).
(3) Succinate semialdehyde <=> Succinate. Succinate semialdehyde + NAD+ + H2O <=> Succinate + NADH + H+ (R00713, EC 1.2.1.24). Catalysed by succinate-semialdehyde dehydrogenase: aldh5a1 (117476193).

Reaction sequence 66:
(1) Dimethylallyl diphosphate + Isopentenyl diphosphate <=> Geranyl diphosphate. Dimethylallyl diphosphate + Isopentenyl diphosphate <=> Diphosphate + Geranyl diphosphate (R01658, EC 2.5.1.1). Catalysed by farnesyl diphosphate synthase: fdps (117480112); geranylgeranyl diphosphate synthase, type III: ggps1 (117499927).
(2) Geranyl diphosphate + Isopentenyl diphosphate <=> trans,trans-Farnesyl diphosphate. Geranyl diphosphate + Isopentenyl diphosphate <=> Diphosphate + trans,trans-Farnesyl diphosphate (R02003, EC 2.5.1.10). Catalysed by farnesyl diphosphate synthase: fdps; geranylgeranyl diphosphate synthase, type III: ggps1.
(3) trans,trans-Farnesyl diphosphate + Isopentenyl diphosphate <=> Geranylgeranyl diphosphate. trans,trans-Farnesyl diphosphate + Isopentenyl diphosphate <=> Diphosphate + Geranylgeranyl diphosphate (R02061, EC 2.5.1.29). Catalysed by geranylgeranyl diphosphate synthase, type III: ggps1.

Reaction sequence 67:
(1) 1D-myo-Inositol 1,3,4-trisphosphate <=> 1D-myo-Inositol 1,3,4,6-tetrakisphosphate. ATP + 1D-myo-Inositol 1,3,4-trisphosphate <=> ADP + 1D-myo-Inositol 1,3,4,6-tetrakisphosphate (R03429, EC 2.7.1.159). Catalysed by inositol-1,3,4-trisphosphate 5/6-kinase / inositol-tetrakisphosphate 1-kinase: 117470023, itpk1b (117477794).
(2) 1D-myo-Inositol 1,3,4,6-tetrakisphosphate <=> 1D-myo-Inositol 1,3,4,5,6-pentakisphosphate. ATP + 1D-myo-Inositol 1,3,4,6-tetrakisphosphate <=> ADP + 1D-myo-Inositol 1,3,4,5,6-pentakisphosphate (R03478, EC 2.7.1.140). Catalysed by inositol-polyphosphate multikinase: ipmkb (117473488).
(3) 1D-myo-Inositol 1,3,4,5,6-pentakisphosphate <=> Phytic acid. Phytic acid + ADP <=> 1D-myo-Inositol 1,3,4,5,6-pentakisphosphate + ATP (R05202, EC 2.7.1.158). Catalysed by inositol-pentakisphosphate 2-kinase: ippk (117489427).

Reaction sequence 68:
(1) (Gal)2 (GlcA)1 (Xyl)1 (Ser)1 <=> (Gal)2 (GalNAc)1 (GlcA)1 (Xyl)1 (Ser)1. UDP-N-acetyl-D-galactosamine + G00157 <=> UDP + G00158 (R05929, EC 2.4.1.174). Catalysed by chondroitin sulfate N-acetylgalactosaminyltransferase 1/2: 117473022, 117478886, csgalnact2 (117499606).
(2) (Gal)2 (GalNAc)1 (GlcA)1 (Xyl)1 (Ser)1 <=> (Gal)2 (GalNAc)1 (GlcA)2 (Xyl)1 (Ser)1. UDP-D-glucuronate + G00158 <=> UDP + G00159 (R05931, EC 2.4.1.226). Catalysed by chondroitin polymerizing factor: chpfa (117485886); chondroitin polymerizing factor 2: chpf2 (117494713); chondroitin sulfate synthase: 117478921, chsy1 (117491119).
(3) (Gal)2 (GalNAc)1 (GlcA)2 (Xyl)1 (Ser)1 <=> (Gal)2 (GalNAc)2 (GlcA)2 (Xyl)1 (Ser)1. UDP-N-acetyl-D-galactosamine + G00159 <=> UDP + G00160 (R05932, EC 2.4.1.175). Catalysed by chondroitin polymerizing factor: chpfa; chondroitin sulfate synthase: 117478921, chsy1.

Reaction sequence 69:
(1) (Gal)2 (GlcA)1 (Xyl)1 (Ser)1 <=> (Gal)2 (GlcA)1 (GlcNAc)1 (Xyl)1 (Ser)1. UDP-N-acetyl-D-glucosamine + G00157 <=> UDP + G00162 (R05930, EC 2.4.1.223). Catalysed by alpha-1,4-N-acetylglucosaminyltransferase EXTL2: extl2 (117488490); alpha-1,4-N-acetylglucosaminyltransferase EXTL3: extl3 (117487005).
(2) (Gal)2 (GlcA)1 (GlcNAc)1 (Xyl)1 (Ser)1 <=> (Gal)2 (GlcA)2 (GlcNAc)1 (Xyl)1 (Ser)1. UDP-D-glucuronate + G00162 <=> UDP + G00163 (R05935, EC 2.4.1.225). Catalysed by glucuronyl/N-acetylglucosaminyl transferase EXT1: ext1b (117477648), ext1c (117477663), 117480396, 117486878; glucuronyl/N-acetylglucosaminyl transferase EXT2: ext2 (117471545).
(3) (Gal)2 (GlcA)2 (GlcNAc)1 (Xyl)1 (Ser)1 <=> (Gal)2 (GlcA)2 (GlcNAc)2 (Xyl)1 (Ser)1. UDP-N-acetyl-D-glucosamine + G00163 <=> UDP + G00164 (R05936, EC 2.4.1.224). Catalysed by alpha-1,4-N-acetylglucosaminyltransferase EXTL3: extl3.

Reaction sequence 70:
(1) L-Arginine <=> Guanidinoacetate. L-Arginine + Glycine <=> L-Ornithine + Guanidinoacetate (R00565, EC 2.1.4.1). Catalysed by glycine amidinotransferase: gatm (117471602).
(2) Guanidinoacetate <=> Creatine. S-Adenosyl-L-methionine + Guanidinoacetate <=> S-Adenosyl-L-homocysteine + Creatine (R01883, EC 2.1.1.2). Catalysed by guanidinoacetate N-methyltransferase: gamt (117495741).
(3) Creatine <=> Phosphocreatine. ATP + Creatine <=> ADP + Phosphocreatine (R01881, EC 2.7.3.2). Catalysed by creatine kinase: ckba (117468695), 117472726, ckmt2a (117476833), zgc:172076 (117481968), ckmt1 (117497329), 117497426; creatine kinase M-type: ckma (117468910), ckmb (117471098).
(4) Phosphocreatine <=> Creatinine. Phosphocreatine <=> Creatinine + Orthophosphate (R07420). Non-enzymatic.

Reaction sequence 71:
(1) L-Glutamate <=> L-Glutamyl 5-phosphate. ATP + L-Glutamate <=> ADP + L-Glutamyl 5-phosphate (R00239, EC 2.7.2.11). Catalysed by delta-1-pyrroline-5-carboxylate synthetase: aldh18a1 (117473867), 117499547.
(2) L-Glutamyl 5-phosphate <=> L-Glutamate 5-semialdehyde. L-Glutamate 5-semialdehyde + Orthophosphate + NADP+ <=> L-Glutamyl 5-phosphate + NADPH + H+ (R03313, EC 1.2.1.41). Catalysed by delta-1-pyrroline-5-carboxylate synthetase: aldh18a1, 117499547.
(3) L-Glutamate 5-semialdehyde <=> (S)-1-Pyrroline-5-carboxylate. L-Glutamate 5-semialdehyde <=> (S)-1-Pyrroline-5-carboxylate + H2O (R03314). Non-enzymatic.
(4) (S)-1-Pyrroline-5-carboxylate <=> L-Proline. Reaction R01251 (pycr1b, pycr1a, pycr3), as in step 3 of reaction sequence 62.

Reaction sequence 72:
(1) Triacylglycerol <=> 1,2-Diacyl-sn-glycerol. Triacylglycerol + H2O <=> 1,2-Diacyl-sn-glycerol + Fatty acid (R02250, EC 3.1.1.3). Catalysed by bile salt-stimulated lipase: 117478731, 117478732, cel.2 (117478748), 117478752, 117478815, 117478950, 117479048, 117479049, 117479050, 117488228; patatin-like phospholipase domain-containing protein 3: pnpla3 (117483053); pancreatic lipase-related protein 1: 117492038; patatin-like phospholipase domain-containing protein 2: pnpla2 (117491271), 117494069, 117497247; hepatic triacylglycerol lipase: lipca (117471296); endothelial lipase: lipg (117473044).
(2) 1,2-Diacyl-sn-glycerol <=> 1-Acylglycerol. 1,2-Diacyl-sn-glycerol + H2O <=> 1-Acylglycerol + Fatty acid (R02687, EC 3.1.1.3). Catalysed by bile salt-stimulated lipase: 117478731, 117478732, cel.2, 117478752, 117478815, 117478950, 117479048, 117479049, 117479050, 117488228; patatin-like phospholipase domain-containing protein 3: pnpla3; pancreatic lipase-related protein 1: 117492038; patatin-like phospholipase domain-containing protein 2: pnpla2, 117494069, 117497247; hepatic triacylglycerol lipase: lipca; endothelial lipase: lipg.
(3) 1-Acylglycerol <=> Glycerol. 1-Acylglycerol + H2O <=> Glycerol + Fatty acid (R01351, EC 3.1.1.23). Catalysed by acylglycerol lipase: mgll (117494231); abhydrolase domain-containing protein 16A: abhd16a (117477312).

Reaction sequence 73:
(1) Propanoyl-CoA <=> (S)-Methylmalonyl-CoA. ATP + Propanoyl-CoA + HCO3- <=> ADP + Orthophosphate + (S)-Methylmalonyl-CoA (R01859, EC 6.4.1.3). Catalysed by propionyl-CoA carboxylase alpha subunit: pcca (117475461); propionyl-CoA carboxylase beta subunit: pccb (117493862).
(2) (S)-Methylmalonyl-CoA <=> (R)-Methylmalonyl-CoA. (R)-Methylmalonyl-CoA <=> (S)-Methylmalonyl-CoA (R02765, EC 5.1.99.1). Catalysed by methylmalonyl-CoA/ethylmalonyl-CoA epimerase: mcee (117471687).
(3) (R)-Methylmalonyl-CoA <=> Succinyl-CoA (R00833, EC 5.4.99.2). Catalysed by methylmalonyl-CoA mutase: mut (117498485).

Reaction sequence 74:
(1) alpha-D-Glucose <=> alpha-D-Glucose 6-phosphate. Reaction R01786 (117471244, hk1, 117481641, 117490391, hk2, gck), as in step 1 of reaction sequence 8.
(2) alpha-D-Glucose 6-phosphate <=> D-Glucose 1-phosphate. D-Glucose 1-phosphate <=> alpha-D-Glucose 6-phosphate (R00959, EC 5.4.2.2). Catalysed by phosphoglucomutase: 117488838, pgm1 (117495944); phosphoglucomutase / phosphopentomutase: pgm2 (117474774).
(3) D-Glucose 1-phosphate <=> UDP-glucose. UTP + D-Glucose 1-phosphate <=> Diphosphate + UDP-glucose (R00289, EC 2.7.7.9). Catalysed by UTP--glucose-1-phosphate uridylyltransferase: 117481825, ugp2b (117487256).

Reaction sequence 75:
(1) Choline <=> Betaine aldehyde. Choline + Acceptor <=> Betaine aldehyde + Reduced acceptor (R01025, EC 1.1.99.1). Catalysed by choline dehydrogenase: chdh (117494032).
(2) Betaine aldehyde <=> Betaine. Betaine aldehyde + NAD+ + H2O <=> Betaine + NADH + 2 H+ (R02565, EC 1.2.1.8). Catalysed by aldehyde dehydrogenase family 7 member A1: aldh7a1. Alternatively: Betaine aldehyde + NADP+ + H2O <=> Betaine + NADPH + 2 H+ (R02566, EC 1.2.1.8). Catalysed by aldehyde dehydrogenase family 7 member A1: aldh7a1.

Reaction sequence 76:
(1) Lactosylceramide <=> GM3. CMP-N-acetylneuraminate + Lactosylceramide <=> CMP + GM3 (R05937, EC 2.4.3.9). Catalysed by lactosylceramide alpha-2,3-sialyltransferase (sialyltransferase 9): st3gal5 (117475033).
(2) GM3 <=> GD3. CMP-N-acetylneuraminate + GM3 <=> CMP + GD3 (R05940, EC 2.4.3.8). Catalysed by alpha-N-acetylneuraminate alpha-2,8-sialyltransferase (sialyltransferase 8A): st8sia1 (117485063).
(3) GD3 <=> GT3. CMP-N-acetylneuraminate + GD3 <=> CMP + GT3 (R05947, EC 2.4.3.8). Catalysed by alpha-N-acetyl-neuraminate alpha-2,8-sialyltransferase (sialyltransferase 8E): st8sia5 (117479056); alpha-N-acetylneuraminate alpha-2,8-sialyltransferase (sialyltransferase 8A): st8sia1.

Reaction sequence 77:
(1) Choline <=> Choline phosphate. ATP + Choline <=> ADP + Choline phosphate (R01021, EC 2.7.1.32). Catalysed by choline/ethanolamine kinase: chka (117491365), chkb (117491642).
(2) Choline phosphate <=> CDP-choline. CTP + Choline phosphate <=> Diphosphate + CDP-choline (R01890, EC 2.7.7.15). Catalysed by choline-phosphate cytidylyltransferase: 117483900, pcyt1aa (117488474), 117490550.
(3) CDP-choline <=> Phosphatidylcholine. CDP-choline + 1,2-Diacyl-sn-glycerol <=> CMP + Phosphatidylcholine (R01321, EC 2.7.8.2). Catalysed by diacylglycerol cholinephosphotransferase: chpt1 (117484986); choline/ethanolamine phosphotransferase: cept1b (117489618).

Reaction sequence 78:
(1) Phosphatidylethanolamine <=> Phosphatidyl-N-methylethanolamine. S-Adenosyl-L-methionine + Phosphatidylethanolamine <=> S-Adenosyl-L-homocysteine + Phosphatidyl-N-methylethanolamine (R02056, EC 2.1.1.17). Catalysed by phosphatidylethanolamine/phosphatidyl-N-methylethanolamine N-methyltransferase: pemt (117484378).
(2) Phosphatidyl-N-methylethanolamine <=> Phosphatidyl-N-dimethylethanolamine. S-Adenosyl-L-methionine + Phosphatidyl-N-methylethanolamine <=> S-Adenosyl-L-homocysteine + Phosphatidyl-N-dimethylethanolamine (R03424, EC 2.1.1.71). Catalysed by phosphatidylethanolamine/phosphatidyl-N-methylethanolamine N-methyltransferase: pemt.
(3) Phosphatidyl-N-dimethylethanolamine <=> Phosphatidylcholine. S-Adenosyl-L-methionine + Phosphatidyl-N-dimethylethanolamine <=> S-Adenosyl-L-homocysteine + Phosphatidylcholine (R01320, EC 2.1.1.71). Catalysed by phosphatidylethanolamine/phosphatidyl-N-methylethanolamine N-methyltransferase: pemt.

Reaction sequence 79:
(1) Ethanolamine <=> Ethanolamine phosphate. ATP + Ethanolamine <=> ADP + Ethanolamine phosphate (R01468, EC 2.7.1.82). Catalysed by ethanolamine kinase: etnk2 (117475528), etnk1 (117483200), 117497218; choline/ethanolamine kinase: chka, chkb.
(2) Ethanolamine phosphate <=> CDP-ethanolamine. CTP + Ethanolamine phosphate <=> Diphosphate + CDP-ethanolamine (R02038, EC 2.7.7.14). Catalysed by ethanolamine-phosphate cytidylyltransferase: pcyt2 (117474603), 117492243.
(3) CDP-ethanolamine <=> Phosphatidylethanolamine. CDP-ethanolamine + 1,2-Diacyl-sn-glycerol <=> CMP + Phosphatidylethanolamine (R02057, EC 2.7.8.1). Catalysed by ethanolaminephosphotransferase: selenoi (117498325); choline/ethanolamine phosphotransferase: cept1b.

Reaction sequence 80 (genes listed for only part of it):
(1) D-Glucose 1-phosphate <=> UDP-glucose. Reaction R00289 (117481825, ugp2b), as in step 3 of reaction sequence 74.
(2) UDP-glucose <=> Amylose. UDP-glucose + Amylose <=> UDP + Amylose (R00292, EC 2.4.1.11). Catalysed by glycogen synthase: gys2 (117483082), gys1 (117492401); glycogenin: gyg1a (117493802), 117498158, gyg2 (117498954).
(3) From the substrate of step 1: D-Glucose 1-phosphate <=> ADP-glucose. Reaction R00948. No gene is listed for this step.
(4) ADP-glucose <=> Amylose. Reaction R02421. No gene is listed for this step.
(5) Amylose <=> Starch (R02110, EC 2.4.1.18). Catalysed by 1,4-alpha-glucan branching enzyme: gbe1b (117468831).

Reaction sequence 81:
(1) Octanoyl-[acp] <=> [Glycine cleavage system H]-N6-octanoyl-L-lysine. Octanoyl-[acp] + Glycine cleavage system H <=> [Glycine cleavage system H]-N6-octanoyl-L-lysine + Acyl-carrier protein (R12428, EC 2.3.1.181). Catalysed by lipoyl(octanoyl) transferase 2: 117474440, 117496562.
(2) [Glycine cleavage system H]-N6-octanoyl-L-lysine <=> Dihydrolipoylprotein. [Glycine cleavage system H]-N6-octanoyl-L-lysine + [Fe-S] cluster scaffold protein carrying a [4Fe-4S]2+ cluster + 2 S-Adenosyl-L-methionine + 2 Reduced [2Fe-2S] ferredoxin + 8 H+ <=> Dihydrolipoylprotein + [Fe-S] cluster scaffold protein + 2 Hydrogen sulfide + 4 Fe2+ + 2 L-Methionine + 2 5'-Deoxyadenosine + 2 Oxidized [2Fe-2S] ferredoxin (R12424, EC 2.8.1.8). Catalysed by lipoyl synthase: lias (117474499).
(3) Dihydrolipoylprotein <=> Enzyme N6-(dihydrolipoyl)lysine. Dihydrolipoylprotein + Lipoyl-carrier protein E2 <=> Glycine cleavage system H + Enzyme N6-(dihydrolipoyl)lysine (R12432, EC 2.3.1.204). Catalysed by lipoyltransferase 1: lipt1 (117472316).

Reaction sequence 82:
(1) Betaine <=> N,N-Dimethylglycine. Betaine + L-Homocysteine <=> N,N-Dimethylglycine + L-Methionine (R02821, EC 2.1.1.5). Catalysed by betaine-homocysteine S-methyltransferase: 117472348, 117475958, bhmt (117476489).
(2) N,N-Dimethylglycine <=> Sarcosine. N,N-Dimethylglycine + Tetrahydrofolate + Electron-transferring flavoprotein <=> Sarcosine + 5,10-Methylenetetrahydrofolate + Reduced electron-transferring flavoprotein (R01565, EC 1.5.8.4). Catalysed by dimethylglycine dehydrogenase: dmgdh (117476531).
(3) Sarcosine <=> Glycine. Sarcosine + Tetrahydrofolate + Electron-transferring flavoprotein <=> Glycine + 5,10-Methylenetetrahydrofolate + Reduced electron-transferring flavoprotein (R00611, EC 1.5.8.3). Catalysed by sarcosine dehydrogenase: sardh (117476396).

Reaction sequence 83:
(1) D-Mannose <=> D-Mannose 6-phosphate. ATP + D-Mannose <=> ADP + D-Mannose 6-phosphate (R01326, EC 2.7.1.1). Catalysed by hexokinase: 117471244, hk1, 117481641, 117490391, hk2.
(2) D-Mannose 6-phosphate <=> D-Mannose 1-phosphate (R01818, EC 5.4.2.8). Catalysed by phosphomannomutase: pmm2 (117474912), pmm1 (117492166).
(3) D-Mannose 1-phosphate <=> GDP-mannose. GTP + D-Mannose 1-phosphate <=> Diphosphate + GDP-mannose (R00885, EC 2.7.7.13). Catalysed by mannose-1-phosphate guanylyltransferase: gmppaa (117485828), gmppb (117497893).

Reaction sequence 84 (genes listed for only part of it):
(1) Putrescine <=> N-Acetylputrescine. Reaction R01156. No gene is listed for this step.
(2) N-Acetylputrescine <=> N4-Acetylaminobutanal. N-Acetylputrescine + H2O + Oxygen <=> N4-Acetylaminobutanal + Ammonia + Hydrogen peroxide (R04025, EC 1.4.3.4). Catalysed by monoamine oxidase: maoa (117476977), si:ch211-127i16.2 (117478911).
(3) N4-Acetylaminobutanal <=> 4-Acetamidobutanoate. N4-Acetylaminobutanal + NAD+ + H2O <=> 4-Acetamidobutanoate + NADH + H+ (R05050, EC 1.2.1.3). Catalysed by aldehyde dehydrogenase (NAD+): 117468703, 117468704, 117470728, aldh16a1 (117479085), aldh3a2b (117490492); aldehyde dehydrogenase family 9 member A1: aldh9a1b (117488682), aldh9a1a.1 (117491002); aldehyde dehydrogenase family 7 member A1: aldh7a1.
(4) 4-Acetamidobutanoate <=> 4-Aminobutanoate. Reaction R01987. No gene is listed for this step.

Reaction sequence 85:
(1) N-Acylsphingosine <=> Glucosylceramide. UDP-glucose + N-Acylsphingosine <=> UDP + Glucosylceramide (R01497, EC 2.4.1.80). Catalysed by ceramide glucosyltransferase: ugcg (117471971).
(2) Glucosylceramide <=> Lactosylceramide. Glucosylceramide + UDP-alpha-D-galactose <=> Lactosylceramide + UDP (R03354, EC 2.4.1.274). Catalysed by beta-1,4-galactosyltransferase 6: b4galt6 (117491027); beta-1,4-galactosyltransferase 5: b4galt5 (117479454).

Reaction sequence 86:
(1) L-Glutamate <=> gamma-L-Glutamyl-L-cysteine. ATP + L-Glutamate + L-Cysteine <=> ADP + Orthophosphate + gamma-L-Glutamyl-L-cysteine (R00894, EC 6.3.2.2). Catalysed by glutamate---cysteine ligase catalytic subunit: gclc (117499467); glutamate---cysteine ligase regulatory subunit: gclm (117497787).
(2) gamma-L-Glutamyl-L-cysteine <=> Glutathione. ATP + gamma-L-Glutamyl-L-cysteine + Glycine <=> ADP + Orthophosphate + Glutathione (R00497, EC 6.3.2.3). Catalysed by glutathione synthase: gss (117494242).

Reaction sequence 87:
(1) 7-Dehydrocholesterol <=> Vitamin D3. 7-Dehydrocholesterol + hn <=> Vitamin D3 (R03311). Non-enzymatic.
(2) Vitamin D3 <=> Calcidiol. Calcidiol + [Oxidized NADPH---hemoprotein reductase] + H2O <=> Vitamin D3 + [Reduced NADPH---hemoprotein reductase] + Oxygen (R03611, EC 1.14.14.24). Catalysed by vitamin D 25-hydroxylase: cyp2r1 (117471692).
(3) Calcidiol <=> Calcitriol. Calcidiol + 2 Reduced adrenal ferredoxin + 2 H+ + Oxygen <=> Calcitriol + Oxidized adrenal ferredoxin + H2O (R03610, EC 1.14.15.18). Catalysed by calcidiol 1-monooxygenase (25-hydroxyvitamin D3 1alpha-hydroxylase): cyp27b1 (117489730).

Reaction sequence 88:
(1) Sphingosine <=> Sphingosine 1-phosphate. Sphingosine + ATP <=> Sphingosine 1-phosphate + ADP (R01926, EC 2.7.1.91). Catalysed by sphingosine kinase: sphk2 (117480629), 117482322, 117492858.
(2) Sphingosine 1-phosphate <=> Ethanolamine phosphate. Sphingosine 1-phosphate <=> Ethanolamine phosphate + Hexadecenal (R06516, EC 4.1.2.27). Catalysed by sphinganine-1-phosphate aldolase: sgpl1 (117499568).

Reaction sequence 89:
(1) Lactosylceramide <=> Lc3Cer. UDP-N-acetyl-D-glucosamine + Lactosylceramide <=> UDP + Lc3Cer (R05971, EC 2.4.1.206). Catalysed by beta-1,3-N-acetylglucosaminyltransferase 5: 117472154, 117479812, 117488738, b3gnt5a (117490961).
(2) Lc3Cer <=> Lc4Cer. UDP-D-galactose + Lc3Cer <=> UDP + Lc4Cer (R06006, EC 2.4.1.86). Catalysed by beta-1,3-galactosyltransferase 1: b3galt1b (117485832), 117498866; beta-1,3-galactosyltransferase 2: 117471216, si:ch73-195i19.3 (117472814), 117474983, 117484578, 117484612, 117488693, b3galt2 (117495147).

Reaction sequence 90:
(1) Starch <=> D-Glucose 1-phosphate. Starch + Orthophosphate <=> Amylose + D-Glucose 1-phosphate (R02111, EC 2.4.1.1). Catalysed by glycogen phosphorylase: pygl (117481364), 117482669, pygma (117490611); glycogen debranching enzyme: agla (117473608).
(2) D-Glucose 1-phosphate <=> D-Glucose 6-phosphate (R08639, EC 5.4.2.2). Catalysed by phosphoglucomutase: 117488838, pgm1.

Name of this pathway: Metabolic pathways - Trematomus bernacchii (emerald rockcod)
KEGG pathway tben01100
